One subsystem of E_rectale_ATCC33656 (cumbof/muODE), a genome-scale metabolic model of an organism or community that the file does not name: 3 reactions and 2 genes.

1. L-Glutamate:ammonia ligase (ADP-forming), EC 6.3.1.2
   NH3 + ATP + L-Glutamate → Phosphate + H+ + ADP + L-Glutamine  (cytosol)
   Genes: NC_012781_1_2248 or NC_012781_1_609

2. glutamine synthetase, putative, EC 6.3.1.2
   NH3 + ATP + Undecaprenyl-diphospho-N-acetylmuramoyl-(N-acetylglucosamine)-L-alanyl-D-glutamyl-L-lysyl-D-alanyl-D-alanine → Phosphate + H+ + ADP + Undecaprenyl-diphospho-N-acetylmuramoyl-(N-acetylglucosamine)-L-alanyl-D-glutaminyl-L-lysyl-D-alanyl-D-alanine  (cytosol)
   Genes: NC_012781_1_2248 or NC_012781_1_609

3. glutamine synthetase, putative, EC 6.3.1.2
   NH3 + ATP + Undecaprenyl-diphospho-N-acetylmuramoyl--N-acetylglucosamine-L-ala-D-glu-meso-2-6-diaminopimeloyl-D-ala-D-ala → Phosphate + H+ + ADP + Undecaprenyl-diphospho-N-acetylmuramoyl-(N-acetylglucosamine)-L-alanyl-D-glutaminyl-meso-2,6-diaminopimeloyl-D-alanyl-D-alanine  (cytosol)
   Genes: NC_012781_1_2248 or NC_012781_1_609

Genes: NC_012781_1_2248, NC_012781_1_609

Subsystem: L-glutamine biosynthesis I